One subsystem of Path2Models BMID000000140534, a genome-scale metabolic model of Bacillus selenitireducens (strain ATCC 700615 / DSM 15326 / MLS10): 3 reactions and 2 genes.
The model assigns no subsystems; reactions are grouped by the KEGG pathway of their KEGG reaction, so a group may be only a fragment of its pathway. Arrows are two-way because the pipeline did not curate directions.

reaction | equation | compartment | EC | gene rule | PMID
Digalactosylceramide galactohydrolase | H2O + lactosyl-N-acylsphingosine ⇌ D-galactosyl-N-acylsphingosine + D-galactopyranose | intracellular | 3.2.1.22 | Bsel_0418 | -
R06099 | H2O + lactosyl-N-acylsphingosine ⇌ beta-D-glucosyl-(1<->1)-ceramide + D-galactopyranose | intracellular | 3.2.1.23 | Bsel_0416 | -
UDP-galactose:beta-D-glucosyl-(1<->1)-ceramide beta-1,4-galactosyltransferase | H(+) + UDP + lactosyl-N-acylsphingosine ⇌ beta-D-glucosyl-(1<->1)-ceramide + UDP-alpha-D-galactose | intracellular | 2.4.1.274, 2.4.1.275 | Bsel_0416 | -

Subsystem: Sphingolipid metabolism